AGORA2 Bacteroides caccae CL03T12C61: Cell wall biosynthesis
Organism: Bacteroides caccae CL03T12C61
56 reactions and 34 genes.

reaction | equation | compartment | EC | gene rule | PMID
CDPEAS: R07384 | CMP + 2 H+ + Plasmenylethanolamine ⇌ 1-Alkenyl-2-acylglycerol + CDP-ethanolamine(1-) | cytosol | - | mraY or HMPREF1061_RS04720 | -
CDPGLYCGPT: CDP-glycerol polyglycerophosphate glycerophosphotransferase | N-Acetyl-beta-D-mannosaminyl-1,4-N-acetyl-D- glucosaminyldiphosphoundecaprenol + 45 CDPglycerol ⇌ 45 CMP + 45 H+ + Prenol-45n teichoic acid | cytosol | - | unknown gene and HMPREF1061_RS02120 | -
PGPGT: Polyglycerol-phosphate alpha-glucosyltransferase | Prenol-45n teichoic acid + 45 UDPglucose ⇌ 45 H+ + Prenol-45n teichoic acid-glucose substituted + 45 UDP | cytosol | - | HMPREF1061_RS15070 | -
ETHAAL: Ethanolamine ammonia-lyase | Ethanolamine → Acetaldehyde + Ammonium | cytosol | 4.3.1.7 | purB or HMPREF1061_RS21580 | -
G1PACT: glucosamine-1-phosphate N-acetyltransferase | Acetyl-CoA + D-Glucosamine 1-phosphate → N-Acetyl-D-glucosamine 1-phosphate + CoA + H+ | cytosol | 2.3.1.157 | 997873.3.2289_5_4.peg | -
GLNSP1: glutamine synthetase (uaaAgld) | ATP + Ammonium + Undecaprenyl-diphospho-N-acetylmuramoyl-(N-acetylglucosamine)-L-alanyl-D-glutamyl-L-lysyl-D-alanyl-D-alanine → ADP + H+ + phosphate + Undecaprenyl-diphospho-N-acetylmuramoyl-(N-acetylglucosamine)-L-alanyl-D-glutaminyl-L-lysyl-D-alanyl-D-alanine | cytosol | 6.3.1.2 | HMPREF1061_RS12705 | -
ODDOGE: dTDP-4-oxo-2,6-dideoxy-D-glucose 3,5-epimerase | dTDP-4-oxo-2,6-dideoxy-D-glucose ⇌ dTDP-4-oxo-2,6-dideoxy-L-mannose | cytosol | - | HMPREF1061_RS11485 or HMPREF1061_RS13100 or HMPREF1061_RS02215 | -
ODOGE: dTDP-4-oxo-2,6-dideoxy-L-glucose epimerase | dTDP-4-oxo-2,6-dideoxy-alpha-D-glucose ⇌ dTDP-4-oxo-2,6-dideoxy-L-glucose | cytosol | - | HMPREF1061_RS11485 or HMPREF1061_RS13100 or HMPREF1061_RS02215 | -
PGAMT: phosphoglucosamine mutase | D-Glucosamine 1-phosphate ⇌ D-Glucosamine 6-phosphate | cytosol | 5.4.2.10 | 997873.3.104_3.peg | -
SGAT: Stearoyl-glycerol-3-phosphate O-acyltransferase | Glycerol 3-phosphate + Stearoyl-CoA (n-C18:0CoA) → 1-octadecanoyl-sn-glycerol 3-phosphate + CoA | cytosol | - | - | -
TDPDRE: DTDP-4-Dehydrorhamnose 3, 5-Epimerase | dTDP-4-dehydro-6-deoxy-alpha-D-glucose(2-) → dTDP-4-dehydro-6-deoxy-L-mannose(2-) | cytosol | 5.1.3.13 | HMPREF1061_RS12530 or rfbC or HMPREF1061_RS13090 or rfbC | -
TECA1S140: myristoyl-lipoteichoic acid synthesis (n=24), linked, unsubstituted | 24 CDPglycerol + Diglucosyl-1,2 dimyristoylglycerol ⇌ 24 CMP + 24 H+ + Myristoyllipoteichoic acid (n=24), linked, unsubstituted | cytosol | 2.7.8.12 | HMPREF1061_RS02120 | -
TECA2S140: Myristoyl-lipoteichoic acid synthesis n=24 linked glucose substituted | Myristoyllipoteichoic acid (n=24), linked, unsubstituted + 24 UDPglucose ⇌ 24 H+ + Myristoyllipoteichoic acid (n=24), linked, glucose substituted + 24 UDP | cytosol | - | HMPREF1061_RS15070 | -
TECA5S140: myristoyl-lipoteichoic acid synthesis (n=24), linked, N-acetylglucosamine substituted | Myristoyllipoteichoic acid (n=24), linked, unsubstituted + 24 UDP-N-acetyl-alpha-D-glucosamine(2-) ⇌ 24 H+ + Myristoyllipoteichoic acid (n=24), linked, N-acetyl-D-glucosamine + 24 UDP | cytosol | 2.7.8.- | HMPREF1061_RS02110 | -
TECA1S160: palmitoyl-lipoteichoic acid synthesis (n=24), linked, unsubstituted | 24 CDPglycerol + Diglucosyl-1,2 dipalmitoylglycerol ⇌ 24 CMP + 24 H+ + Palmitoyllipoteichoic acid (n=24), linked, unsubstituted | cytosol | 2.7.8.12 | HMPREF1061_RS02120 | -
TECA2S160: Palmitoyl-lipoteichoic acid synthesis n=24 linked glucose substituted | Palmitoyllipoteichoic acid (n=24), linked, unsubstituted + 24 UDPglucose ⇌ 24 H+ + Palmitoyllipoteichoic acid (n=24), linked, glucose substituted + 24 UDP | cytosol | - | HMPREF1061_RS15070 | -
TECA5S160: palmitoyl-lipoteichoic acid synthesis (n=24), linked, N-acetylglucosamine substituted | Palmitoyllipoteichoic acid (n=24), linked, unsubstituted + 24 UDP-N-acetyl-alpha-D-glucosamine(2-) ⇌ 24 H+ + Palmitoyllipoteichoic acid (n=24), linked, N-acetyl-D-glucosamine + 24 UDP | cytosol | 2.7.8.- | HMPREF1061_RS02110 | -
TECA1S180: stearoyl-lipoteichoic acid synthesis (n=24), linked, unsubstituted | 24 CDPglycerol + Diglucosyl-1,2 distearoylglycerol ⇌ 24 CMP + 24 H+ + Stearoyllipoteichoic acid (n=24), linked, unsubstituted | cytosol | 2.7.8.12 | HMPREF1061_RS02120 | -
TECA2S180: Stearoyl-lipoteichoic acsd synthesis n=24 linked glucose substituted | Stearoyllipoteichoic acid (n=24), linked, unsubstituted + 24 UDPglucose ⇌ 24 H+ + Stearoyllipoteichoic acid (n=24), linked, glucose substituted + 24 UDP | cytosol | - | HMPREF1061_RS15070 | -
TECA5S180: stearoyl-lipoteichoic acid synthesis (n=24), linked, N-acetylglucosamine substituted | Stearoyllipoteichoic acid (n=24), linked, unsubstituted + 24 UDP-N-acetyl-alpha-D-glucosamine(2-) ⇌ 24 H+ + Stearoyllipoteichoic acid (n=24), linked, N-acetyl-D-glucosamine + 24 UDP | cytosol | 2.7.8.- | HMPREF1061_RS02110 | -
TECA1SAI15: anteisopentadecanoyl-lipoteichoic acid synthesis (n=24), linked, unsubstituted | 24 CDPglycerol + Diglucosyl-1,2 dianteisopentadecanoylglycerol ⇌ Anteisopentadecanoyllipoteichoic acid (n=24), linked, unsubstituted + 24 CMP + 24 H+ | cytosol | 2.7.8.12 | HMPREF1061_RS02120 | -
TECA2SAI15: Anteisopentadecanoyl-lipoteichoic acid synthesis n=24 linked glucose substituted | Anteisopentadecanoyllipoteichoic acid (n=24), linked, unsubstituted + 24 UDPglucose ⇌ Anteisopentadecanoyllipoteichoic acid (n=24), linked, glucose substituted + 24 H+ + 24 UDP | cytosol | - | HMPREF1061_RS15070 | -
TECA5SAI15: anteisopentadecanoyl-lipoteichoic acid synthesis (n=24), linked, N-acetylglucosamine substituted | Anteisopentadecanoyllipoteichoic acid (n=24), linked, unsubstituted + 24 UDP-N-acetyl-alpha-D-glucosamine(2-) ⇌ Anteisopentadecanoyllipoteichoic acid (n=24), linked, N-acetyl-D-glucosamine + 24 H+ + 24 UDP | cytosol | 2.7.8.- | HMPREF1061_RS02110 | -
TECA1SAI17: anteisoheptadecanoyl-lipoteichoic acid synthesis (n=24), linked, unsubstituted | 24 CDPglycerol + Diglucosyl-1,2 dianteisoheptadecanoylglycerol ⇌ Anteisoheptadecanoyllipoteichoic acid (n=24), linked, unsubstituted + 24 CMP + 24 H+ | cytosol | 2.7.8.12 | HMPREF1061_RS02120 | -
TECA2SAI17: Anteisoheptadecanoyl-lipoteichoic acid synthesis n=24 linked glucose substituted | Anteisoheptadecanoyllipoteichoic acid (n=24), linked, unsubstituted + 24 UDPglucose ⇌ Anteisoheptadecanoyllipoteichoic acid (n=24), linked, glucose substituted + 24 H+ + 24 UDP | cytosol | - | HMPREF1061_RS15070 | -
TECA5SAI17: anteisoheptadecanoyl-lipoteichoic acid synthesis (n=24), linked, N-acetylglucosamine substituted | Anteisoheptadecanoyllipoteichoic acid (n=24), linked, unsubstituted + 24 UDP-N-acetyl-alpha-D-glucosamine(2-) ⇌ Anteisoheptadecanoyllipoteichoic acid (n=24), linked, N-acetyl-D-glucosamine + 24 H+ + 24 UDP | cytosol | 2.7.8.- | HMPREF1061_RS02110 | -
TECA1SI14: isotetradecanoyl-lipoteichoic acid synthesis (n=24), linked, unsubstituted | 24 CDPglycerol + Diglucosyl-1,2 diisotetradecanoylglycerol ⇌ 24 CMP + 24 H+ + Isotetradecanoyllipoteichoic acid (n=24), linked, unsubstituted | cytosol | 2.7.8.12 | HMPREF1061_RS02120 | -
TECA2SI14: Isotetradecanoyl-lipoteichoic acid synthesis n=24 linked glucose substituted | Isotetradecanoyllipoteichoic acid (n=24), linked, unsubstituted + 24 UDPglucose ⇌ 24 H+ + Isotetradecanoyllipoteichoic acid (n=24), linked, glucose substituted + 24 UDP | cytosol | - | HMPREF1061_RS15070 | -
TECA5SI14: isotetradecanoyl-lipoteichoic acid synthesis (n=24), linked, N-acetylglucosamine substituted | Isotetradecanoyllipoteichoic acid (n=24), linked, unsubstituted + 24 UDP-N-acetyl-alpha-D-glucosamine(2-) ⇌ 24 H+ + Isotetradecanoyllipoteichoic acid (n=24), linked, N-acetyl-D-glucosamine + 24 UDP | cytosol | 2.7.8.- | HMPREF1061_RS02110 | -
TECA1SI15: isopentadecanoyl-lipoteichoic acid synthesis (n=24), linked, unsubstituted | 24 CDPglycerol + Diglucosyl-1,2 diisopentadecanoylglycerol ⇌ 24 CMP + 24 H+ + Isopentadecanoyllipoteichoic acid (n=24), linked, unsubstituted | cytosol | 2.7.8.12 | HMPREF1061_RS02120 | -
TECA2SI15: Isopentadecanoyl-lipoteichoic acid synthesis n=24 linked glucose substituted | Isopentadecanoyllipoteichoic acid (n=24), linked, unsubstituted + 24 UDPglucose ⇌ 24 H+ + Isopentadecanoyllipoteichoic acid (n=24), linked, glucose substituted + 24 UDP | cytosol | - | HMPREF1061_RS15070 | -
TECA5SI15: isopentadecanoyl-lipoteichoic acid synthesis (n=24), linked, N-acetylglucosamine substituted | Isopentadecanoyllipoteichoic acid (n=24), linked, unsubstituted + 24 UDP-N-acetyl-alpha-D-glucosamine(2-) ⇌ 24 H+ + Isopentadecanoyllipoteichoic acid (n=24), linked, N-acetyl-D-glucosamine + 24 UDP | cytosol | 2.7.8.- | HMPREF1061_RS02110 | -
TECA1SI16: isohexadecanoyl-lipoteichoic acid synthesis (n=24), linked, unsubstituted | 24 CDPglycerol + Diglucosyl-1,2 diisohexadecanoylglycerol ⇌ 24 CMP + 24 H+ + Isohexadecanoyllipoteichoic acid (n=24), linked, unsubstituted | cytosol | 2.7.8.12 | HMPREF1061_RS02120 | -
TECA2SI16: Isohexadecanoyl-lipoteichoic acid synthesis n=24 linked glucose substituted | Isohexadecanoyllipoteichoic acid (n=24), linked, unsubstituted + 24 UDPglucose ⇌ 24 H+ + Isohexadecanoyllipoteichoic acid (n=24), linked, glucose substituted + 24 UDP | cytosol | - | HMPREF1061_RS15070 | -
TECA5SI16: isohexadecanoyl-lipoteichoic acid synthesis (n=24), linked, N-acetylglucosamine substituted | Isohexadecanoyllipoteichoic acid (n=24), linked, unsubstituted + 24 UDP-N-acetyl-alpha-D-glucosamine(2-) ⇌ 24 H+ + Isohexadecanoyllipoteichoic acid (n=24), linked, N-acetyl-D-glucosamine + 24 UDP | cytosol | 2.7.8.- | HMPREF1061_RS02110 | -
TECA1SI17: isoheptadecanoyl-lipoteichoic acid synthesis (n=24), linked, unsubstituted | 24 CDPglycerol + Diglucosyl-1,2 diisoheptadecanoylglycerol ⇌ 24 CMP + 24 H+ + Isoheptadecanoyllipoteichoic acid (n=24), linked, unsubstituted | cytosol | 2.7.8.12 | HMPREF1061_RS02120 | -
TECA2SI17: Isoheptadecanoyl-lipoteichoic acid synthesis n=24 linked glucose substituted | Isoheptadecanoyllipoteichoic acid (n=24), linked, unsubstituted + 24 UDPglucose ⇌ 24 H+ + Isoheptadecanoyllipoteichoic acid (n=24), linked, glucose substituted + 24 UDP | cytosol | - | HMPREF1061_RS15070 | -
TECA5SI17: isoheptadecanoyl-lipoteichoic acid synthesis (n=24), linked, N-acetylglucosamine substituted | Isoheptadecanoyllipoteichoic acid (n=24), linked, unsubstituted + 24 UDP-N-acetyl-alpha-D-glucosamine(2-) ⇌ 24 H+ + Isoheptadecanoyllipoteichoic acid (n=24), linked, N-acetyl-D-glucosamine + 24 UDP | cytosol | 2.7.8.- | HMPREF1061_RS02110 | -
TEICH45: teichuronic acid n=45 unlinked GalNAc-GlcA repeated | 45 UDP-N-acetyl-D-galactosamine(2-) + 45 UDP-D-glucuronate ⇌ 45 H+ + teichuronic acid (GlcA + GalNac, 45 repeating unit) + 45 UDP + 45 UMP | cytosol | - | unknown genes and HMPREF1061_RS15025 and unknown genes | -
UAPGR: UDP-N-acetylenolpyruvoylglucosamine reductase | H+ + NADPH + UDP-N-acetyl-3-O-(1-carboxyvinyl)-D-glucosamine → NADP+ + UDP-N-acetylmuramate | cytosol | 1.1.1.158 | HMPREF1061_RS10375 or murB | -
UAMAS: UDP-N-acetylmuramoyl-L-alanine synthetase | L-alanine + ATP + UDP-N-acetylmuramate → ADP + H+ + phosphate + UDP-N-acetylmuramoyl-L-alanine | cytosol | 6.3.2.8 | HMPREF1061_RS04700 or bioD | -
UAMAGS: UDP-N-acetylmuramoyl-L-alanyl-D-glutamate synthetase | ATP + D-Glutamate + UDP-N-acetylmuramoyl-L-alanine → ADP + H+ + phosphate + UDP-N-acetylmuramoyl-L-alanyl-D-glutamate | cytosol | 6.3.2.9 | murD or HMPREF1061_RS04715 | -
AMAGLL: UDP-N-acetylmuramoyl-L-alanyl-D-glutamate:L-lysine ligase | ATP + L-lysine + UDP-N-acetylmuramoyl-L-alanyl-D-glutamate ⇌ ADP + H+ + phosphate + UDP-N-acetylmuramoyl-L-alanyl-alpha-D-glutamyl-L-lysine | cytosol | - | INE72_RS09700 or HMPREF1061_RS19580 | -
UAAGDS: UDP-N-acetylmuramoyl-L-alanyl-D-glutamyl-meso-2,6-diaminopimelate synthetase | meso-2,6-Diaminoheptanedioate + ATP + UDP-N-acetylmuramoyl-L-alanyl-D-glutamate → ADP + H+ + phosphate + UDP-N-acetylmuramoyl-L-alanyl-D-gamma-glutamyl-meso-2,6-diaminopimelate | cytosol | 6.3.2.13 | HMPREF1061_RS04725 | -
UGMDDS: UDP-N-acetylmuramoyl-L-alanyl-D-glutamyl-meso-2,6-diaminopimeloyl-D-alanyl-D-alanine synthetase | D-Alanyl-D-alanine + ATP + UDP-N-acetylmuramoyl-L-alanyl-D-gamma-glutamyl-meso-2,6-diaminopimelate → ADP + H+ + phosphate + UDP-N-acetylmuramoyl-L-alanyl-D-glutamyl-meso-2,6-diaminopimeloyl-D-alanyl-D-alanine | cytosol | 6.3.2.15 | - | -
PAPPT3: phospho-N-acetylmuramoyl-pentapeptide-transferase (meso-2,6-diaminopimelate) | Undecaprenyl phosphate + UDP-N-acetylmuramoyl-L-alanyl-D-glutamyl-meso-2,6-diaminopimeloyl-D-alanyl-D-alanine → Undecaprenyl-diphospho-N-acetylmuramoyl-L-alanyl-D-glutamyl-meso-2,6-diaminopimeloyl-D-alanyl-D-alanine + UMP | cytosol | 2.7.8.13 | HMPREF1061_RS04720 or mraY | -
UAGPT3: UDP-N-acetylglucosamine-N-acetylmuramyl-(pentapeptide)pyrophosphoryl-undecaprenol N-acetylglucosamine transferase | UDP-N-acetyl-alpha-D-glucosamine(2-) + Undecaprenyl-diphospho-N-acetylmuramoyl-L-alanyl-D-glutamyl-meso-2,6-diaminopimeloyl-D-alanyl-D-alanine → H+ + Undecaprenyl-diphospho-N-acetylmuramoyl-(N-acetylglucosamine)-L-ala-D-glu-meso-2,6-diaminopimeloyl-D-ala-D-ala + UDP | cytosol | 2.4.1.227 | murG or HMPREF1061_RS04705 | -
GLNSP3: glutamine synthetase (uaagmda) | ATP + Ammonium + Undecaprenyl-diphospho-N-acetylmuramoyl-(N-acetylglucosamine)-L-ala-D-glu-meso-2,6-diaminopimeloyl-D-ala-D-ala → ADP + H+ + phosphate + Undecaprenyl-diphospho-N-acetylmuramoyl-(N-acetylglucosamine)-L-alanyl-D-glutaminyl-meso-2,6-diaminopimeloyl-D-alanyl-D-alanine | cytosol | 6.3.1.2 | HMPREF1061_RS12705 | -
PEPGLY: Peptidoglycan subunit synthesis | Peptidoglycan polymer (n-1 subunits) + H+ + Undecaprenyl-diphospho-N-acetylmuramoyl-(N-acetylglucosamine)-L-ala-D-glu-meso-2,6-diaminopimeloyl-D-ala-D-ala → Peptidoglycan polymer (n subunits) + CO2 + Undecaprenyl diphosphate | cytosol | - | HMPREF1061_RS16500 or HMPREF1061_RS00170 | -
UDCPDP: undecaprenyl-diphosphatase | H2O + Undecaprenyl diphosphate → H+ + phosphate + Undecaprenyl phosphate | cytosol | 3.6.1.27 | HMPREF1061_RS03200 | -
ACGAMT: UDP-N-acetylglucosamine:undecaprenylphosphate N-acetylglucosamine -1-phosphate transferase | UDP-N-acetyl-alpha-D-glucosamine(2-) + Undecaprenyl phosphate → UMP + Undecaprenyl diphospho N-acetyl-glucosamine | cytosol | 2.7.8.33 | HMPREF1061_RS02110 | -
PAPPT2: phospho-N-acetylmuramoyl-pentapeptide-transferase (gamma-glutamate) | UDP-N-acetylmuramoyl-L-alanyl-gamma-D-glutamyl-L-lysyl-D-alanyl-D-alanine + Undecaprenyl phosphate → Undecaprenyl-diphospho-N-acetylmuramoyl-L-alanyl-gamma-D-glutamyl-L-lysyl-D-alanyl-D-alanine + UMP | cytosol | 2.7.8.13 | mraY or HMPREF1061_RS04720 | -
UAGPT2: UDP-N-acetylglucosamine-N-acetylmuramyl-(pentapeptide)pyrophosphoryl-undecaprenol N-acetylglucosamine transferase | Undecaprenyl-diphospho-N-acetylmuramoyl-L-alanyl-gamma-D-glutamyl-L-lysyl-D-alanyl-D-alanine + UDP-N-acetyl-alpha-D-glucosamine(2-) → H+ + Undecaprenyl-diphospho-N-acetylmuramoyl-(N-acetylglucosamine)-L-alanyl-gamma-D-glutamyl-L-lysyl-D-alanyl-D-alanine + UDP | cytosol | 2.4.1.227 | murG or HMPREF1061_RS04705 | -
GLNSP2: glutamine synthetase (uaaGgla) | ATP + Ammonium + Undecaprenyl-diphospho-N-acetylmuramoyl-(N-acetylglucosamine)-L-alanyl-gamma-D-glutamyl-L-lysyl-D-alanyl-D-alanine → ADP + H+ + phosphate + Undecaprenyl-diphospho-N-acetylmuramoyl-(N-acetylglucosamine)-L-alanyl-D-isoglutaminyl-L-lysyl-D-alanyl-D-alanine | cytosol | 6.3.1.2 | HMPREF1061_RS12705 | -
UDCPDPS: Undecaprenyl diphosphate synthase | Farnesyl diphosphate + 8 Isopentenyl diphosphate → 8 Diphosphate + Undecaprenyl diphosphate | cytosol | 2.5.1.31 | HMPREF1061_RS03410 or HMPREF1061_RS05370 | -
URFGTT | 2-Octaprenyl-6-methoxy-1,4-benzoquinone + S-Adenosyl-L-methionine → 2-Octaprenyl-3-methyl-6-methoxy-1,4-benzoquinone + S-Adenosyl-L-homocysteine + H+ | cytosol | 2.1.1.- | 997873.3.278_13.peg | -

Genes: HMPREF1061_RS02110, INE72_RS09700, HMPREF1061_RS19580, mraY, HMPREF1061_RS04720, HMPREF1061_RS02120, purB, HMPREF1061_RS21580, 997873.3.2289_5_4.peg, HMPREF1061_RS12705, HMPREF1061_RS11485, HMPREF1061_RS13100, HMPREF1061_RS02215, HMPREF1061_RS16500, HMPREF1061_RS00170, 997873.3.104_3.peg, HMPREF1061_RS15070, HMPREF1061_RS12530, rfbC, HMPREF1061_RS13090, HMPREF1061_RS15025, HMPREF1061_RS04725, murG, HMPREF1061_RS04705, murD, HMPREF1061_RS04715, HMPREF1061_RS04700, bioD, HMPREF1061_RS10375, murB, HMPREF1061_RS03200, HMPREF1061_RS03410, HMPREF1061_RS05370, 997873.3.278_13.peg